One subsystem of AGORA2 Ruminococcaceae nov ERR1022409, a genome-scale metabolic model of Ruminococcaceae nov ERR1022409, version 2.01: 8 reactions and 6 genes.

- D-Erythrose 4-phosphate + H2O + NAD+ <-> 4-Phospho-D-erythronate + 2 H+ + NADH in the cytosol. Erythrose 4-phosphate dehydrogenase (EC 1.2.1.72), encoded by ERR1022409.contigs.RAST.CDS.45 or ERR1022409.contigs.RAST.CDS.1195. MetaNetX MNXR1822.
- Glyceraldehyde 3-phosphate + L-glutamine + D-ribulose 5-phosphate(2-) -> L-glutamate + 3 H2O + H+ + phosphate + Pyridoxal 5-phosphate in the cytosol. Pyridoxine biosynthesis glutamine amidotransferase (EC 2.4.2.-), no gene assigned. MetaNetX MNXR79873.
- L-glutamate + 2-Oxo-3-hydroxy-4-phosphobutanoate <-> 2-Oxoglutarate + O-Phospho-4-hydroxy-L-threonine in the cytosol. O-Phospho-4-hydroxy-L-threonine:2-oxoglutarate aminotransferase (EC 2.6.1.52), encoded by ERR1022409.contigs.RAST.CDS.2456. MetaNetX MNXR32039.
- H2O + O-Phospho-4-hydroxy-L-threonine -> 4-Hydroxy-L-threonine + phosphate in the cytosol. 4-Hydroxy-L-threonine synthase (EC 4.2.3.1), encoded by ERR1022409.contigs.RAST.CDS.2581. MetaNetX MNXR239.
- NAD+ + O-Phospho-4-hydroxy-L-threonine <-> 2-Amino-3-oxo-4-phosphonooxybutyrate + H+ + NADH in the cytosol. NAD-dependent threonine 4-phosphate dehydrogenase (EC 1.1.1.262), encoded by ERR1022409.contigs.RAST.CDS.102. MetaNetX MNXR85368.
- ATP + Pyridoxamine -> ADP + H+ + Pyridoxamine 5-phosphate in the cytosol. Pyridoxamine Kinase (EC 2.7.1.35), encoded by ERR1022409.contigs.RAST.CDS.1911. Rhea 25107; KEGG R02493; MetaNetX MNXR103357.
- ATP + Pyridoxal -> ADP + H+ + Pyridoxal 5-phosphate in the cytosol. Pyridoxal Kinase (EC 2.7.1.35), encoded by ERR1022409.contigs.RAST.CDS.1911. Rhea 10227; KEGG R00174; MetaNetX MNXR103361.
- ATP + Pyridoxine -> ADP + H+ + Pyridoxine 5-phosphate in the cytosol. Pyridoxine Kinase (EC 2.7.1.35), encoded by ERR1022409.contigs.RAST.CDS.1911. Rhea 25111; KEGG R01909; MetaNetX MNXR103362.

Subsystem: Vitamin B6 metabolism